Ubiquinone and other terpenoid-quinone biosynthesis in Saccharomyces cerevisiae S288C
Subsystem of The Consensus Genome-Scale Metabolic Model of Yeast (hongzhonglu/digital_cell_course), a genome-scale metabolic model of Saccharomyces cerevisiae S288C. It holds 4 reactions and 2 genes.

- 3-hexaprenyl-4-hydroxybenzoic acid + 0.5 oxygen → 3-hexaprenyl-4,5-dihydroxybenzoic acid in the cytoplasm. 3-hexaprenyl-4,5-dihydroxybenzoate hydroxylase, encoded by YAH1 [YPL252C] or ARH1 [YDR376W]. PMID 15792955.
- 4-hydroxybenzoyl-CoA + H2O → 4-hydroxybenzoate + CoA + H+ in the mitochondrion. 4-hydroxybenzoate formation, no gene assigned. PMID 11583838.
- geranylgeranyl diphosphate + isopentenyl diphosphate → diphosphate + pentaprenyl diphosphate in the cytoplasm. geranylgeranyltranstransferase, no gene assigned. PMID 15792955.
- chorismate → 4-hydroxybenzoate + pyruvate in the cytoplasm. chorismate pyruvate lyase, no gene assigned.

Genes: YAH1, ARH1